One subsystem of EMBL GEMs Cardiobacterium hominis ATCC 15826, a genome-scale metabolic model of Cardiobacterium hominis ATCC 15826: 7 reactions and 13 genes.
The model file names no subsystems; reactions are grouped by the subsystem or pathway that their identifiers have in BiGG, VMH, KEGG or MetaCyc, so a group may be only a fragment of its pathway.

- Coenzyme A + S Succinyldihydrolipoamide => Succinyl-CoA + Dihydrolipoamide in the cytosol. Oxoglutarate dehydrogenase (dihydrolipoamide S-succinyltransferase) (EC 2.3.1.61), encoded by odhB [WP_004140091_1].
- ATP + Coenzyme A + Succinate <=> ADP + Phosphate + Succinyl-CoA in the cytosol. Succinyl-CoA synthetase (ADP-forming) (EC 6.2.1.5), encoded by sucD [WP_004141291_1] and sucC [WP_004141292_1].
- Citrate => Acetate + Oxaloacetate in the cytosol. Citrate lyase (EC 4.1.3.6), encoded by citD [WP_004142585_1] and citE [WP_004142587_1] and citF [WP_004142589_1].
- L-Malate + Nicotinamide adenine dinucleotide <=> H+ + Nicotinamide adenine dinucleotide - reduced + Oxaloacetate in the cytosol. Malate dehydrogenase (EC 1.1.1.37), encoded by EL199_RS03505 [WP_004138817_1] or EL199_RS07325 [WP_004140162_1].
- Fumarate + H2O <=> L-Malate in the cytosol. Fumarase (EC 4.2.1.2), encoded by fumC [WP_004141050_1].
- Isocitrate + Nicotinamide adenine dinucleotide phosphate <=> 2-Oxoglutarate + CO2 + Nicotinamide adenine dinucleotide phosphate - reduced in the cytosol. Isocitrate dehydrogenase (NADP) (EC 1.1.1.42), encoded by icd [WP_004142112_1].
- 2-Oxoglutarate + Coenzyme A + Nicotinamide adenine dinucleotide => CO2 + Nicotinamide adenine dinucleotide - reduced + Succinyl-CoA in the cytosol. 2-Oxogluterate dehydrogenase (EC 2.3.1.61), encoded by (WP_004139280.1 and EL199_RS07140 [WP_004140090_1] and odhB [WP_004140091_1]) or (EL199_RS07140 [WP_004140090_1] and odhB [WP_004140091_1] and lpdA [WP_004140094_1]).

Subsystem: Citric Acid Cycle